# Citrate Lyase Activation (SMP0489401)

Organism: Pseudomonas monteilii QM
Category: Metabolite Pathway / Metabolic
Propagated by homology from SMP0002087

## Summary
The citrate lyase activation starts with a 3-dephospho-CoA reacting with ATP and a hydrogen ion through a triphosphoribosyl-dephospho-CoA synthase resulting in a adenine and a 2'-(5'-triphospho-alpha-D-ribosyl)-3'-dephospho-CoA. The latter compound in turn reacts with with a citrate lyase acyl-carrier protein through a apo-citrate lyase phosphoribosyl-dephospho-CoA transferase resulting in the release of a pyrophosphate and a hydrogen ion and a holo citrate lyase acyl-carrier protein.This protein complex can either react with a hydrogen ion and a acetate resulting in the release of a water and an acetyl-holo citrate lyase acyl-carrier protein. The holo acyl-carrier protein creacts with an ATP and an acetate through a citrate lyase synthase resulting in the release of an AMP, a pyrophosphate and an acetyl-holo citrate lyase acyl-ccarrier protein. The holo citrate lyase acyl-carrier protein can also interact with an S-acetyl phosphopantethiene resulting in the release of a 4-phosphopantethiene and an acetyl-holo citrate lyase acyl-carrier protein.